# Glycolysis / Gluconeogenesis - Corynebacterium pseudotuberculosis PAT10
KEGG pathway cpz00010
Organism: Corynebacterium pseudotuberculosis PAT10 (Prokaryotes > Bacteria > Actinomycetota > Corynebacterium)
The steps and any description are KEGG's general ones. This genome's genes are matched to them by orthology.
Class: Metabolism > Carbohydrate metabolism

Glycolysis is the process of converting glucose into pyruvate and generating small amounts of ATP (energy) and NADH (reducing power). It is a central pathway that produces important precursor metabolites: six-carbon compounds of glucose-6P and fructose-6P and three-carbon compounds of glycerone-P, glyceraldehyde-3P, glycerate-3P, phosphoenolpyruvate, and pyruvate. Acetyl-CoA, another important precursor metabolite, is produced by oxidative decarboxylation of pyruvate. When the enzyme genes of this pathway are examined in completely sequenced genomes, the reaction steps of three-carbon compounds from glycerone-P to pyruvate form a conserved core module, which is found in almost all organisms and which sometimes contains operon structures in bacterial genomes. Gluconeogenesis is a synthesis pathway of glucose from noncarbohydrate precursors. It is essentially a reversal of glycolysis with minor variations of alternative paths.

Glycolysis (Embden-Meyerhof pathway), glucose => pyruvate (module M00001, complete in this genome)
Step 1: alpha-D-Glucose => alpha-D-Glucose 6-phosphate. ATP + alpha-D-Glucose <=> ADP + alpha-D-Glucose 6-phosphate (R01786, EC 2.7.1.2). Catalysed by glucokinase: glk (CpPAT10_1413), nanK (CpPAT10_2066). Alternatively: Polyphosphate + alpha-D-Glucose <=> Polyphosphate + alpha-D-Glucose 6-phosphate (R02189, EC 2.7.1.63). Catalysed by polyphosphate glucokinase: ppgk (CpPAT10_1203).
Step 2: alpha-D-Glucose 6-phosphate <=> D-Fructose 6-phosphate (R13199, EC 5.3.1.9). Catalysed by glucose-6-phosphate isomerase: pgi (CpPAT10_0639).
Step 3: D-Fructose 6-phosphate => D-Fructose 1,6-bisphosphate. ATP + D-Fructose 6-phosphate <=> ADP + D-Fructose 1,6-bisphosphate (R00756, EC 2.7.1.11). Catalysed by ATP-dependent phosphofructokinase / diphosphate-dependent phosphofructokinase: pfkA (CpPAT10_0878).
Step 4: D-Fructose 1,6-bisphosphate <=> Glycerone phosphate + D-Glyceraldehyde 3-phosphate (R01068, EC 4.1.2.13). Catalysed by fructose-bisphosphate aldolase, class II: fbaA (CpPAT10_1864).
Step 5: Glycerone phosphate <=> D-Glyceraldehyde 3-phosphate. D-Glyceraldehyde 3-phosphate <=> Glycerone phosphate (R01015, EC 5.3.1.1). Catalysed by triosephosphate isomerase (TIM): tpiA (CpPAT10_1103).
Step 6: D-Glyceraldehyde 3-phosphate <=> 3-Phospho-D-glyceroyl phosphate. D-Glyceraldehyde 3-phosphate + Orthophosphate + NAD+ <=> 3-Phospho-D-glyceroyl phosphate + NADH + H+ (R01061, EC 1.2.1.12). Catalysed by glyceraldehyde 3-phosphate dehydrogenase (phosphorylating): gapA (CpPAT10_0693), gap (CpPAT10_1105).
Step 7: 3-Phospho-D-glyceroyl phosphate <=> 3-Phospho-D-glycerate. ATP + 3-Phospho-D-glycerate <=> ADP + 3-Phospho-D-glyceroyl phosphate (R01512, EC 2.7.2.3). Catalysed by phosphoglycerate kinase: pgk (CpPAT10_1104).
Step 8: 3-Phospho-D-glycerate <=> 2-Phospho-D-glycerate. 2-Phospho-D-glycerate <=> 3-Phospho-D-glycerate (R01518, EC 5.4.2.11). Catalysed by 2,3-bisphosphoglycerate-dependent phosphoglycerate mutase: gpmA (CpPAT10_0263).
Step 9: 2-Phospho-D-glycerate <=> Phosphoenolpyruvate. 2-Phospho-D-glycerate <=> Phosphoenolpyruvate + H2O (R00658, EC 4.2.1.11). Catalysed by enolase 1/2/3: eno (CpPAT10_0712).
Step 10: Phosphoenolpyruvate => Pyruvate. ATP + Pyruvate <=> ADP + Phosphoenolpyruvate (R00200, EC 2.7.1.40). Catalysed by pyruvate kinase: pyk (CpPAT10_1345).

Gluconeogenesis, oxaloacetate => fructose-6P (module M00003, complete in this genome)
Step 1: Oxaloacetate => Phosphoenolpyruvate. GTP + Oxaloacetate <=> GDP + Phosphoenolpyruvate + CO2 (R00431, EC 4.1.1.32). Catalysed by phosphoenolpyruvate carboxykinase (GTP): pckG (CpPAT10_1949). Alternatively: ITP + Oxaloacetate <=> IDP + Phosphoenolpyruvate + CO2 (R00726, EC 4.1.1.32). Catalysed by phosphoenolpyruvate carboxykinase (GTP): pckG.
Step 2: Phosphoenolpyruvate <=> 2-Phospho-D-glycerate. Reaction R00658 (eno), as in step 9 of module M00001.
Step 3: 2-Phospho-D-glycerate <=> 3-Phospho-D-glycerate. Reaction R01518 (gpmA), as in step 8 of module M00001.
Step 4: 3-Phospho-D-glycerate <=> 3-Phospho-D-glyceroyl phosphate. Reaction R01512 (pgk), as in step 7 of module M00001.
Step 5: 3-Phospho-D-glyceroyl phosphate <=> D-Glyceraldehyde 3-phosphate. Reaction R01061 (gapA, gap), as in step 6 of module M00001.
Step 6: D-Glyceraldehyde 3-phosphate <=> Glycerone phosphate. Reaction R01015 (tpiA), as in step 5 of module M00001.
Step 7: Glycerone phosphate + D-Glyceraldehyde 3-phosphate <=> D-Fructose 1,6-bisphosphate. Reaction R01068 (fbaA), as in step 4 of module M00001.
Step 8: D-Fructose 1,6-bisphosphate => D-Fructose 6-phosphate. D-Fructose 1,6-bisphosphate + H2O <=> D-Fructose 6-phosphate + Orthophosphate (R00762, EC 3.1.3.11). Catalysed by fructose-1,6-bisphosphatase II: glpX (CpPAT10_0736).

Further reactions
- Pyruvate + Thiamin diphosphate => 2-(alpha-Hydroxyethyl)thiamine diphosphate. Pyruvate + Thiamin diphosphate <=> 2-(alpha-Hydroxyethyl)thiamine diphosphate + CO2 (R00014, EC 1.2.4.1). Catalysed by pyruvate dehydrogenase E1 component: aceE (CpPAT10_1498).
- 2-(alpha-Hydroxyethyl)thiamine diphosphate + Enzyme N6-(lipoyl)lysine <=> [Dihydrolipoyllysine-residue acetyltransferase] S-acetyldihydrolipoyllysine + Thiamin diphosphate (R03270, EC 1.2.4.1). Catalysed by pyruvate dehydrogenase E1 component: aceE.
- Enzyme N6-(dihydrolipoyl)lysine <=> Enzyme N6-(lipoyl)lysine. Enzyme N6-(dihydrolipoyl)lysine + NAD+ <=> Enzyme N6-(lipoyl)lysine + NADH + H+ (R07618, EC 1.8.1.4). Catalysed by dihydrolipoyl dehydrogenase: lpd (CpPAT10_0245).
- alpha-D-Glucose <=> beta-D-Glucose (R01602, EC 5.1.3.3). Catalysed by aldose 1-epimerase: yihR (CpPAT10_0804).
- beta-D-Glucose => beta-D-Glucose 6-phosphate. ATP + beta-D-Glucose <=> ADP + beta-D-Glucose 6-phosphate (R01600, EC 2.7.1.2). Catalysed by glucokinase: glk, nanK.
- beta-D-Glucose => beta-D-Glucose 6-phosphate. Polyphosphate + beta-D-Glucose <=> Polyphosphate + beta-D-Glucose 6-phosphate (R02187, EC 2.7.1.63). Catalysed by polyphosphate glucokinase: ppgk.
- alpha-D-Glucose 6-phosphate <=> beta-D-Glucose 6-phosphate (R02739, EC 5.1.3.15, 5.3.1.9). Catalysed by glucose-6-phosphate 1-epimerase: CpPAT10_2076; glucose-6-phosphate isomerase: pgi.
- alpha-D-Glucose 6-phosphate <=> beta-D-Fructose 6-phosphate (R02740, EC 5.3.1.9). Catalysed by glucose-6-phosphate isomerase: pgi.
- D-Fructose 6-phosphate <=> D-Fructose 1,6-bisphosphate. Diphosphate + D-Fructose 6-phosphate <=> Orthophosphate + D-Fructose 1,6-bisphosphate (R00764, EC 2.7.1.90). Catalysed by ATP-dependent phosphofructokinase / diphosphate-dependent phosphofructokinase: pfkA.
- (S)-Lactate <=> Pyruvate. (S)-Lactate + NAD+ <=> Pyruvate + NADH + H+ (R00703, EC 1.1.1.27). Catalysed by L-lactate dehydrogenase: ldh (CpPAT10_0308), ldh (CpPAT10_1999).
- Ethanol <=> Acetaldehyde. Ethanol + NAD+ <=> Acetaldehyde + NADH + H+ (R00754, EC 1.1.1.1). Catalysed by alcohol dehydrogenase, propanol-preferring: adhA (CpPAT10_1893).
- D-Glucose 1-phosphate <=> alpha-D-Glucose 6-phosphate (R00959, EC 5.4.2.2). Catalysed by phosphoglucomutase: pgm1 (CpPAT10_1690).

Modules complete in this genome
- Glycolysis, core module involving three-carbon compounds (M00002)
- Gluconeogenesis, oxaloacetate => fructose-6P (M00003)
- Glycolysis (Embden-Meyerhof pathway), glucose => pyruvate (M00001)
